AGORA2 Capnocytophaga sp oral taxon 335 str F0486: Pyrimidine catabolism
Organism: Capnocytophaga sp oral taxon 335 str F0486
10 reactions and 7 genes.

reaction | equation | compartment | EC | gene rule | PMID
DCMP Deaminase | dCMP + H2O + H+ ⇌ dUMP + Ammonium | cytosol | 3.5.4.12 | HMPREF1320_RS04705 | -
5-Nucleotidase (dUMP) | dUMP + H2O → Deoxyuridine + phosphate | cytosol | 3.1.3.5, 3.1.3.89 | (HMPREF1320_RS09045 or HMPREF1320_RS09040) or HMPREF1320_RS04820 | -
DUTP Diphosphatase | dUTP + H2O → dUMP + H+ + Diphosphate | cytosol | 3.6.1.-, 3.6.1.23, 3.6.1.9 | HMPREF1320_RS00655 | -
5-Nucleotidase (dCMP) | dCMP + H2O → Deoxycytidine + phosphate | cytosol | 3.1.3.5, 3.1.3.89 | HMPREF1320_RS09045 or HMPREF1320_RS09040 | -
Deoxycytidine Deaminase | Deoxycytidine + H2O + H+ → Deoxyuridine + Ammonium | cytosol | 3.5.4.5 | HMPREF1320_RS03925 | -
5-Nucleotidase (CMP) | CMP + H2O → Cytidine + phosphate | cytosol | 3.1.3.5, 3.1.3.91 | HMPREF1320_RS09045 or HMPREF1320_RS09040 | -
Cytidine Deaminase | Cytidine + H2O + H+ → Ammonium + Uridine | cytosol | 3.5.4.5 | HMPREF1320_RS03925 | -
5-Nucleotidase (dTMP) | dTMP + H2O → phosphate + Thymidine | cytosol | 3.1.3.35, 3.1.3.5, 3.1.3.89 | HMPREF1320_RS09045 or HMPREF1320_RS09040 | -
P1,P4-Bis(5-nucleosyl)-tetraphosphate nucleotidohydrolase | H2O + P1,P4-Bis(5-uridyl) tetraphosphate; UppppU ⇌ 2 H+ + UMP + UTP | cytosol | 3.6.1.17 | HMPREF1320_RS08340 | -
5-Nucleotidase (UMP) | H2O + UMP → phosphate + Uridine | cytosol | 3.1.3.5 | HMPREF1320_RS09045 or HMPREF1320_RS09040 | -

Genes: HMPREF1320_RS03925, HMPREF1320_RS04705, HMPREF1320_RS00655, HMPREF1320_RS09045, HMPREF1320_RS09040, HMPREF1320_RS04820, HMPREF1320_RS08340